Carbon metabolism - Elizabethkingia anophelis JM-87
KEGG pathway een01200
Organism: Elizabethkingia anophelis JM-87 (Prokaryotes > Bacteria > Bacteroidota > Elizabethkingia)
Derived from the reference map by orthology, which does not show that the pathway is active here.
Class: Pathway map

Carbon metabolism is the most basic aspect of life. This map presents an overall view of central carbon metabolism, where the number of carbons is shown for each compound denoted by a circle, excluding a cofactor (CoA, CoM, THF, or THMPT) that is replaced by an asterisk. The map contains carbon utilization pathways of glycolysis (map00010), pentose phosphate pathway (map00030), and citrate cycle (map00020), and six known carbon fixation pathways (map00710 and map00720) as well as some pathways of methane metabolism (map00680). The six carbon fixation pathways are: (1) reductive pentose phosphate cycle (Calvin cycle) in plants and cyanobacteria that perform oxygenic photosynthesis, (2) reductive citrate cycle in photosynthetic green sulfur bacteria and some chemolithoautotrophs, (3) 3-hydroxypropionate bi-cycle in photosynthetic green nonsulfur bacteria, two variants of 4-hydroxybutyrate pathways in Crenarchaeota called (4) hydroxypropionate-hydroxybutyrate cycle and (5) dicarboxylate-hydroxybutyrate cycle, and (6) reductive acetyl-CoA pathway in methanogenic bacteria.

## Pentose phosphate pathway (Pentose phosphate cycle) (module M00004, complete in this genome)
Step 1: beta-D-Glucose 6-phosphate => D-Glucono-1,5-lactone 6-phosphate. beta-D-Glucose 6-phosphate + NADP+ <=> D-Glucono-1,5-lactone 6-phosphate + NADPH + H+ (R02736, EC 1.1.1.363, 1.1.1.49). Catalysed by glucose-6-phosphate 1-dehydrogenase: BBD30_13375. Alternatively: beta-D-Glucose 6-phosphate + NAD+ <=> D-Glucono-1,5-lactone 6-phosphate + NADH + H+ (R10907, EC 1.1.1.363). Catalysed by glucose-6-phosphate 1-dehydrogenase: BBD30_13375.
Step 2: D-Glucono-1,5-lactone 6-phosphate => 6-Phospho-D-gluconate. D-Glucono-1,5-lactone 6-phosphate + H2O <=> 6-Phospho-D-gluconate (R02035, EC 3.1.1.31). Catalysed by 6-phosphogluconolactonase: BBD30_13370; 6-phosphogluconolactonase: BBD30_02250, BBD30_13635.
Step 3: 6-Phospho-D-gluconate => D-Ribulose 5-phosphate. 6-Phospho-D-gluconate + NADP+ <=> D-Ribulose 5-phosphate + CO2 + NADPH + H+ (R01528, EC 1.1.1.44). Catalysed by 6-phosphogluconate dehydrogenase: BBD30_13380. Alternatively: 6-Phospho-D-gluconate + NAD+ <=> D-Ribulose 5-phosphate + CO2 + NADH + H+ (R10221, EC 1.1.1.343). Catalysed by 6-phosphogluconate dehydrogenase: BBD30_13380.
Step 4: D-Ribulose 5-phosphate <=> D-Xylulose 5-phosphate (R01529, EC 5.1.3.1). Catalysed by ribulose-phosphate 3-epimerase: BBD30_15515.
Step 5: From the product of step 3: D-Ribulose 5-phosphate <=> D-Ribose 5-phosphate. D-Ribose 5-phosphate <=> D-Ribulose 5-phosphate (R01056, EC 5.3.1.6). Catalysed by ribose 5-phosphate isomerase B: BBD30_06705.
Step 6: D-Ribose 5-phosphate + D-Xylulose 5-phosphate <=> Sedoheptulose 7-phosphate + D-Glyceraldehyde 3-phosphate. Sedoheptulose 7-phosphate + D-Glyceraldehyde 3-phosphate <=> D-Ribose 5-phosphate + D-Xylulose 5-phosphate (R01641, EC 2.2.1.1). Catalysed by transketolase: BBD30_10595, BBD30_10600.
Step 7: Sedoheptulose 7-phosphate + D-Glyceraldehyde 3-phosphate <=> D-Erythrose 4-phosphate + D-Fructose 6-phosphate (R08575, EC 2.2.1.2). Catalysed by transaldolase: BBD30_15935.
Step 8: D-Erythrose 4-phosphate + D-Xylulose 5-phosphate <=> D-Fructose 6-phosphate + D-Glyceraldehyde 3-phosphate. D-Fructose 6-phosphate + D-Glyceraldehyde 3-phosphate <=> D-Erythrose 4-phosphate + D-Xylulose 5-phosphate (R01067, EC 2.2.1.1). Catalysed by transketolase: BBD30_10595, BBD30_10600.
Step 9: D-Fructose 6-phosphate <=> alpha-D-Glucose 6-phosphate. alpha-D-Glucose 6-phosphate <=> D-Fructose 6-phosphate (R13199, EC 5.3.1.9). Catalysed by glucose-6-phosphate isomerase: BBD30_07515.
Step 10: alpha-D-Glucose 6-phosphate <=> beta-D-Glucose 6-phosphate (R02739, EC 5.3.1.9). Catalysed by glucose-6-phosphate isomerase: BBD30_07515.

## Glycolysis (Embden-Meyerhof pathway), glucose => pyruvate (module M00001, complete in this genome)
Step 1: alpha-D-Glucose => alpha-D-Glucose 6-phosphate. ATP + alpha-D-Glucose <=> ADP + alpha-D-Glucose 6-phosphate (R01786, EC 2.7.1.2). Catalysed by glucokinase: BBD30_12510; glucokinase: BBD30_08130.
Step 2: alpha-D-Glucose 6-phosphate <=> D-Fructose 6-phosphate. Reaction R13199 (BBD30_07515), as in step 9 of module M00004.
Step 3: D-Fructose 6-phosphate => D-Fructose 1,6-bisphosphate. ATP + D-Fructose 6-phosphate <=> ADP + D-Fructose 1,6-bisphosphate (R00756, EC 2.7.1.11). Catalysed by 6-phosphofructokinase 1: BBD30_03680.
Step 4: D-Fructose 1,6-bisphosphate <=> Glycerone phosphate + D-Glyceraldehyde 3-phosphate (R01068, EC 4.1.2.13). Catalysed by fructose-bisphosphate aldolase, class II: BBD30_07180.
Step 5: Glycerone phosphate <=> D-Glyceraldehyde 3-phosphate. D-Glyceraldehyde 3-phosphate <=> Glycerone phosphate (R01015, EC 5.3.1.1). Catalysed by triosephosphate isomerase (TIM): BBD30_00620.
Step 6: D-Glyceraldehyde 3-phosphate <=> 3-Phospho-D-glyceroyl phosphate. D-Glyceraldehyde 3-phosphate + Orthophosphate + NAD+ <=> 3-Phospho-D-glyceroyl phosphate + NADH + H+ (R01061, EC 1.2.1.12). Catalysed by glyceraldehyde 3-phosphate dehydrogenase (phosphorylating): BBD30_03685.
Step 7: 3-Phospho-D-glyceroyl phosphate <=> 3-Phospho-D-glycerate. ATP + 3-Phospho-D-glycerate <=> ADP + 3-Phospho-D-glyceroyl phosphate (R01512, EC 2.7.2.3). Catalysed by phosphoglycerate kinase: BBD30_06700.
Step 8: 3-Phospho-D-glycerate <=> 2-Phospho-D-glycerate. 2-Phospho-D-glycerate <=> 3-Phospho-D-glycerate (R01518, EC 5.4.2.12). Catalysed by 2,3-bisphosphoglycerate-independent phosphoglycerate mutase: BBD30_14880.
Step 9: 2-Phospho-D-glycerate <=> Phosphoenolpyruvate. 2-Phospho-D-glycerate <=> Phosphoenolpyruvate + H2O (R00658, EC 4.2.1.11). Catalysed by enolase 1/2/3: BBD30_08515.
Step 10: Phosphoenolpyruvate => Pyruvate. ATP + Pyruvate <=> ADP + Phosphoenolpyruvate (R00200, EC 2.7.1.40). Catalysed by pyruvate kinase: BBD30_05005.

## Citrate cycle (TCA cycle, Krebs cycle) (module M00009, complete in this genome)
Step 1: Acetyl-CoA + Oxaloacetate <=> Citrate. Citrate + CoA <=> Acetyl-CoA + H2O + Oxaloacetate (R00351, EC 2.3.3.1). Catalysed by citrate synthase: BBD30_08520.
Step 2: Citrate => Isocitrate. Citrate <=> cis-Aconitate + H2O (R01325, EC 4.2.1.3). Catalysed by aconitate hydratase A / 2-methylisocitrate dehydratase: BBD30_07715, BBD30_17635. Then: Isocitrate <=> cis-Aconitate + H2O (R01900, EC 4.2.1.3). Catalysed by aconitate hydratase A / 2-methylisocitrate dehydratase: BBD30_07715, BBD30_17635. Alternatively: Citrate <=> Isocitrate (R01324, EC 4.2.1.3). Catalysed by aconitate hydratase A / 2-methylisocitrate dehydratase: BBD30_07715, BBD30_17635.
Step 3: Isocitrate => 2-Oxoglutarate. Isocitrate + NADP+ <=> Oxalosuccinate + NADPH + H+ (R01899, EC 1.1.1.42). Catalysed by isocitrate dehydrogenase: BBD30_13510. Then: Oxalosuccinate <=> 2-Oxoglutarate + CO2 (R00268, EC 1.1.1.42). Catalysed by isocitrate dehydrogenase: BBD30_13510. Alternatively: Isocitrate + NADP+ <=> 2-Oxoglutarate + CO2 + NADPH + H+ (R00267, EC 1.1.1.42). Catalysed by isocitrate dehydrogenase: BBD30_13510.
Step 4: 2-Oxoglutarate + Enzyme N6-(lipoyl)lysine => [Dihydrolipoyllysine-residue succinyltransferase] S-succinyldihydrolipoyllysine. 2-Oxoglutarate + Thiamin diphosphate <=> 3-Carboxy-1-hydroxypropyl-ThPP + CO2 (R00621, EC 1.2.4.2). Catalysed by 2-oxoglutarate dehydrogenase E1 component: BBD30_17080. Then: 3-Carboxy-1-hydroxypropyl-ThPP + Enzyme N6-(lipoyl)lysine <=> [Dihydrolipoyllysine-residue succinyltransferase] S-succinyldihydrolipoyllysine + Thiamin diphosphate (R03316, EC 1.2.4.2). Catalysed by 2-oxoglutarate dehydrogenase E1 component: BBD30_17080. Alternatively: 2-Oxoglutarate + Enzyme N6-(lipoyl)lysine <=> [Dihydrolipoyllysine-residue succinyltransferase] S-succinyldihydrolipoyllysine + CO2 (R01700, EC 1.2.4.2). Catalysed by 2-oxoglutarate dehydrogenase E1 component: BBD30_17080.
Step 5: [Dihydrolipoyllysine-residue succinyltransferase] S-succinyldihydrolipoyllysine => Succinyl-CoA + Enzyme N6-(dihydrolipoyl)lysine. Succinyl-CoA + Enzyme N6-(dihydrolipoyl)lysine <=> CoA + [Dihydrolipoyllysine-residue succinyltransferase] S-succinyldihydrolipoyllysine (R02570, EC 2.3.1.61). Catalysed by 2-oxoglutarate dehydrogenase E2 component (dihydrolipoamide succinyltransferase): BBD30_14490, BBD30_17075.
Step 6: Enzyme N6-(dihydrolipoyl)lysine => Enzyme N6-(lipoyl)lysine. Enzyme N6-(dihydrolipoyl)lysine + NAD+ <=> Enzyme N6-(lipoyl)lysine + NADH + H+ (R07618, EC 1.8.1.4). Catalysed by dihydrolipoyl dehydrogenase: BBD30_02785, BBD30_14110, BBD30_14770.
Step 7: Succinyl-CoA <=> Succinate. ATP + Succinate + CoA <=> ADP + Orthophosphate + Succinyl-CoA (R00405, EC 6.2.1.5). Catalysed by succinyl-CoA synthetase alpha subunit: BBD30_12610; succinyl-CoA synthetase beta subunit: BBD30_03885.
Step 8: Succinate <=> Fumarate. Quinone + Succinate <=> Hydroquinone + Fumarate (R02164, EC 1.3.5.1). Catalysed by succinate dehydrogenase flavoprotein subunit: sdhA (BBD30_02895), sdhA (BBD30_05075); succinate dehydrogenase iron-sulfur subunit: BBD30_02890, BBD30_05070; succinate dehydrogenase cytochrome b subunit: BBD30_02900, BBD30_05080.
Step 9: Fumarate <=> (S)-Malate. (S)-Malate <=> Fumarate + H2O (R01082, EC 4.2.1.2). Catalysed by fumarate hydratase, class I: BBD30_07425; fumarate hydratase, class II: BBD30_07420.
Step 10: (S)-Malate => Oxaloacetate. (S)-Malate + NAD+ <=> Oxaloacetate + NADH + H+ (R00342, EC 1.1.1.37). Catalysed by malate dehydrogenase: BBD30_03425. Alternatively: (S)-Malate + Quinone <=> Oxaloacetate + Hydroquinone (R00361, EC 1.1.5.4). Catalysed by malate dehydrogenase (quinone): BBD30_00590.

## Glyoxylate cycle (module M00012, complete in this genome)
Step 1: Acetyl-CoA + Oxaloacetate <=> Citrate. Reaction R00351 (BBD30_08520), as in step 1 of module M00009.
Step 2: Citrate => cis-Aconitate. Reaction R01325 (BBD30_07715, BBD30_17635), as in step 2 of module M00009.
Step 3: cis-Aconitate => Isocitrate. Reaction R01900 (BBD30_07715, BBD30_17635), as in step 2 of module M00009.
Step 4: Isocitrate => Glyoxylate. Isocitrate <=> Succinate + Glyoxylate (R00479, EC 4.1.3.1). Catalysed by isocitrate/methylisocitrate lyase: BBD30_03715.
Step 5: Acetyl-CoA + Glyoxylate <=> (S)-Malate. (S)-Malate + CoA <=> Acetyl-CoA + H2O + Glyoxylate (R00472, EC 2.3.3.9). Catalysed by malate synthase: BBD30_03720.
Step 6: (S)-Malate <=> Oxaloacetate. Reaction R00342 (BBD30_03425), as in step 10 of module M00009.

## Glycine cleavage system (module M00621, complete in this genome)
Step 1: Glycine + Lipoylprotein <=> [Protein]-S8-aminomethyldihydrolipoyllysine + CO2 (R03425, EC 1.4.4.2). Catalysed by glycine cleavage system P protein (glycine dehydrogenase): BBD30_13860.
Step 2: [Protein]-S8-aminomethyldihydrolipoyllysine + Tetrahydrofolate <=> Dihydrolipoylprotein + 5,10-Methylenetetrahydrofolate + Ammonia (R04125, EC 2.1.2.10). Catalysed by glycine cleavage system T protein (aminomethyltransferase): BBD30_16625.
Step 3: Dihydrolipoylprotein => Lipoylprotein. Dihydrolipoylprotein + NAD+ <=> Lipoylprotein + NADH + H+ (R03815, EC 1.8.1.4). Catalysed by dihydrolipoyl dehydrogenase: BBD30_02785, BBD30_14110, BBD30_14770.
Step 4: From the substrate of step 2: Glycine + Tetrahydrofolate => Ammonia + 5,10-Methylenetetrahydrofolate. Glycine + Tetrahydrofolate + NAD+ <=> 5,10-Methylenetetrahydrofolate + Ammonia + CO2 + NADH + H+ (R01221, EC 1.4.1.27). Catalysed by glycine cleavage system P protein (glycine dehydrogenase): BBD30_13860; dihydrolipoyl dehydrogenase: BBD30_02785, BBD30_14110, BBD30_14770; glycine cleavage system T protein (aminomethyltransferase): BBD30_16625; glycine cleavage system H protein: BBD30_09520.

## Cysteine biosynthesis, serine => cysteine (module M00021, complete in this genome)
Step 1: L-Serine => O-Acetyl-L-serine. L-Serine + Acetyl-CoA <=> O-Acetyl-L-serine + CoA (R00586, EC 2.3.1.30). Catalysed by serine O-acetyltransferase: BBD30_09975, BBD30_10370.
Step 2: O-Acetyl-L-serine + Hydrogen sulfide => L-Cysteine. O-Acetyl-L-serine + Hydrogen sulfide <=> L-Cysteine + Acetate (R00897, EC 2.5.1.47). Catalysed by cysteine synthase: BBD30_10375.

## Reductive pentose phosphate cycle (Calvin cycle) (module M00165, partly present)
Step 1: CO2 + D-Ribulose 1,5-bisphosphate => 3-Phospho-D-glycerate. Reaction R00024. No gene is listed for this step.
Step 2: 3-Phospho-D-glycerate <=> 3-Phospho-D-glyceroyl phosphate. Reaction R01512 (BBD30_06700), as in step 7 of module M00001.
Step 3: 3-Phospho-D-glyceroyl phosphate <=> D-Glyceraldehyde 3-phosphate. Reaction R01061 (BBD30_03685), as in step 6 of module M00001.
Step 4: D-Glyceraldehyde 3-phosphate <=> Glycerone phosphate. Reaction R01015 (BBD30_00620), as in step 5 of module M00001.
Step 5: D-Glyceraldehyde 3-phosphate + Glycerone phosphate <=> D-Fructose 1,6-bisphosphate. Reaction R01068 (BBD30_07180), as in step 4 of module M00001.
Step 6: D-Fructose 1,6-bisphosphate => D-Fructose 6-phosphate. D-Fructose 1,6-bisphosphate + H2O <=> D-Fructose 6-phosphate + Orthophosphate (R00762, EC 3.1.3.11). Catalysed by fructose-1,6-bisphosphatase I: BBD30_11030.
Step 7: D-Fructose 6-phosphate + D-Glyceraldehyde 3-phosphate <=> D-Erythrose 4-phosphate + D-Xylulose 5-phosphate. Reaction R01067 (BBD30_10595, BBD30_10600), as in step 8 of module M00004.
Step 8: D-Erythrose 4-phosphate + Glycerone phosphate => Sedoheptulose 1,7-bisphosphate. Sedoheptulose 1,7-bisphosphate <=> Glycerone phosphate + D-Erythrose 4-phosphate (R01829, EC 4.1.2.13). Catalysed by fructose-bisphosphate aldolase, class II: BBD30_07180.
Step 9: From the product of step 7: D-Erythrose 4-phosphate + D-Fructose 6-phosphate <=> Sedoheptulose 7-phosphate + D-Glyceraldehyde 3-phosphate. Reaction R08575 (BBD30_15935), as in step 7 of module M00004.
Step 10: From the product of step 8: Sedoheptulose 1,7-bisphosphate => Sedoheptulose 7-phosphate. Reaction R01845. No gene is listed for this step.
Step 11: Sedoheptulose 7-phosphate + D-Glyceraldehyde 3-phosphate <=> D-Ribose 5-phosphate + D-Xylulose 5-phosphate. Reaction R01641 (BBD30_10595, BBD30_10600), as in step 6 of module M00004.
Step 12: D-Ribose 5-phosphate <=> D-Ribulose 5-phosphate. Reaction R01056 (BBD30_06705), as in step 5 of module M00004.
Step 13: From the product of step 11: D-Xylulose 5-phosphate <=> D-Ribulose 5-phosphate. Reaction R01529 (BBD30_15515), as in step 4 of module M00004.
Step 14: D-Ribulose 5-phosphate => D-Ribulose 1,5-bisphosphate. Reaction R01523. No gene is listed for this step.

## Semi-phosphorylative Entner-Doudoroff pathway, gluconate => glycerate-3P (module M00308, partly present)
Step 1: D-Gluconic acid => 2-Dehydro-3-deoxy-D-gluconate. Reaction R01538. No gene is listed for this step.
Step 2: 2-Dehydro-3-deoxy-D-gluconate => 2-Dehydro-3-deoxy-6-phospho-D-gluconate. ATP + 2-Dehydro-3-deoxy-D-gluconate <=> ADP + 2-Dehydro-3-deoxy-6-phospho-D-gluconate (R01541, EC 2.7.1.45). Catalysed by 2-dehydro-3-deoxygluconokinase: BBD30_05620.
Step 3: 2-Dehydro-3-deoxy-6-phospho-D-gluconate <=> D-Glyceraldehyde 3-phosphate + Pyruvate (R05605, EC 4.1.2.14). Catalysed by 2-dehydro-3-deoxyphosphogluconate aldolase / (4S)-4-hydroxy-2-oxoglutarate aldolase: BBD30_05625.
Step 4: D-Glyceraldehyde 3-phosphate <=> 3-Phospho-D-glyceroyl phosphate. Reaction R01061 (BBD30_03685), as in step 6 of module M00001.
Step 5: 3-Phospho-D-glyceroyl phosphate <=> 3-Phospho-D-glycerate. Reaction R01512 (BBD30_06700), as in step 7 of module M00001.

## Serine biosynthesis, glycerate-3P => serine (module M00020, partly present)
Step 1: 3-Phospho-D-glycerate => 3-Phosphonooxypyruvate. 3-Phospho-D-glycerate + NAD+ <=> 3-Phosphonooxypyruvate + NADH + H+ (R01513, EC 1.1.1.95). Catalysed by D-3-phosphoglycerate dehydrogenase / 2-oxoglutarate reductase: BBD30_07750, BBD30_14795, BBD30_16595.
Step 2: 3-Phosphonooxypyruvate => O-Phospho-L-serine. O-Phospho-L-serine + 2-Oxoglutarate <=> 3-Phosphonooxypyruvate + L-Glutamate (R04173, EC 2.6.1.52). Catalysed by phosphoserine aminotransferase: BBD30_14800.
Step 3: O-Phospho-L-serine => L-Serine. Reaction R00582. No gene is listed for this step.

## C4-dicarboxylic acid cycle, phosphoenolpyruvate carboxykinase type (module M00170, partly present)
Step 1: Phosphoenolpyruvate => Oxaloacetate. Orthophosphate + Oxaloacetate <=> H2O + Phosphoenolpyruvate + CO2 (R00345, EC 4.1.1.31). Catalysed by phosphoenolpyruvate carboxylase: BBD30_16880.
Step 2: Oxaloacetate <=> L-Aspartate. Reaction R00355. No gene is listed for this step.
Step 3: L-Aspartate <=> Oxaloacetate. Reaction R00355. No gene is listed for this step.
Step 4: Oxaloacetate => Phosphoenolpyruvate. ATP + Oxaloacetate <=> ADP + Phosphoenolpyruvate + CO2 (R00341, EC 4.1.1.49). Catalysed by phosphoenolpyruvate carboxykinase (ATP): BBD30_08100.

## Propanoyl-CoA metabolism, propanoyl-CoA => succinyl-CoA (module M00741, partly present)
Step 1: Propanoyl-CoA => (S)-Methylmalonyl-CoA. Reaction R01859. No gene is listed for this step.
Step 2: (S)-Methylmalonyl-CoA => (R)-Methylmalonyl-CoA. (R)-Methylmalonyl-CoA <=> (S)-Methylmalonyl-CoA (R02765, EC 5.1.99.1). Catalysed by methylmalonyl-CoA/ethylmalonyl-CoA epimerase: BBD30_11505.
Step 3: (R)-Methylmalonyl-CoA <=> Succinyl-CoA (R00833, EC 5.4.99.2). Catalysed by methylmalonyl-CoA mutase: BBD30_07440, BBD30_15635.

## Further reactions
* Acetyl-CoA => Malonyl-CoA. ATP + Acetyl-CoA + HCO3- <=> ADP + Orthophosphate + Malonyl-CoA (R00742, EC 6.4.1.2). Catalysed by acetyl-CoA carboxylase, biotin carboxylase subunit: BBD30_05340; acetyl-CoA carboxylase carboxyl transferase subunit alpha: BBD30_05390; acetyl-CoA carboxylase carboxyl transferase subunit beta: BBD30_07175; acetyl-CoA carboxylase biotin carboxyl carrier protein: BBD30_05335.
* Crotonoyl-CoA <=> (S)-3-Hydroxybutanoyl-CoA. (S)-3-Hydroxybutanoyl-CoA <=> Crotonoyl-CoA + H2O (R03026, EC 4.2.1.150). Catalysed by short-chain-enoyl-CoA hydratase: BBD30_07790.
* (S)-3-Hydroxybutanoyl-CoA <=> Acetoacetyl-CoA. (S)-3-Hydroxybutanoyl-CoA + NAD+ <=> Acetoacetyl-CoA + NADH + H+ (R01975, EC 1.1.1.35). Catalysed by 3-hydroxyacyl-CoA dehydrogenase: BBD30_15735.
* Acetoacetyl-CoA <=> Acetyl-CoA. 2 Acetyl-CoA <=> CoA + Acetoacetyl-CoA (R00238, EC 2.3.1.9). Catalysed by acetyl-CoA C-acetyltransferase: BBD30_02780, BBD30_02790, BBD30_15535.
* (2S)-Ethylmalonyl-CoA <=> (2R)-Ethylmalonyl-CoA (R09979, EC 5.1.99.1). Catalysed by methylmalonyl-CoA/ethylmalonyl-CoA epimerase: BBD30_11505.
* Hydrogen peroxide => Oxygen. 2 Hydrogen peroxide <=> Oxygen + 2 H2O (R00009, EC 1.11.1.6). Catalysed by catalase: BBD30_07795.
* Glycine => L-Serine. 5,10-Methylenetetrahydrofolate + Glycine + H2O <=> Tetrahydrofolate + L-Serine (R00945, EC 2.1.2.1). Catalysed by glycine hydroxymethyltransferase: glyA (BBD30_10080).
* Coenzyme M 7-mercaptoheptanoylthreonine-phosphate heterodisulfide => Coenzyme B + Coenzyme M. Coenzyme M 7-mercaptoheptanoylthreonine-phosphate heterodisulfide + Dihydromethanophenazine <=> Coenzyme B + Coenzyme M + Methanophenazine (R04540, EC 1.8.98.1). Catalysed by heterodisulfide reductase subunit D: BBD30_07550.
* Acetate => Acetyl-CoA. ATP + Acetate + CoA <=> AMP + Diphosphate + Acetyl-CoA (R00235, EC 6.2.1.1). Catalysed by acetyl-CoA synthetase: BBD30_16550.
* 10-Formyltetrahydrofolate => 5,10-Methenyltetrahydrofolate. 5,10-Methenyltetrahydrofolate + H2O <=> 10-Formyltetrahydrofolate + H+ (R01655, EC 3.5.4.9). Catalysed by methylenetetrahydrofolate dehydrogenase (NADP+) / methenyltetrahydrofolate cyclohydrolase: BBD30_07510.
* 5,10-Methenyltetrahydrofolate => 5,10-Methylenetetrahydrofolate. 5,10-Methylenetetrahydrofolate + NADP+ <=> 5,10-Methenyltetrahydrofolate + NADPH (R01220, EC 1.5.1.5). Catalysed by methylenetetrahydrofolate dehydrogenase (NADP+) / methenyltetrahydrofolate cyclohydrolase: BBD30_07510.
* 5,10-Methylenetetrahydrofolate => 5-Methyltetrahydrofolate. 5-Methyltetrahydrofolate + NAD+ <=> 5,10-Methylenetetrahydrofolate + NADH + H+ (R07168, EC 1.5.1.54). Catalysed by methylenetetrahydrofolate reductase (NADH): BBD30_08690.
* (S)-Malate <=> Pyruvate + CO2. (S)-Malate + NADP+ <=> Pyruvate + CO2 + NADPH + H+ (R00216, EC 1.1.1.40). Catalysed by malate dehydrogenase (oxaloacetate-decarboxylating)(NADP+): BBD30_09495.
* D-Ribose 5-phosphate <=> 5-Phospho-alpha-D-ribose 1-diphosphate. ATP + D-Ribose 5-phosphate <=> AMP + 5-Phospho-alpha-D-ribose 1-diphosphate (R01049, EC 2.7.6.1). Catalysed by ribose-phosphate pyrophosphokinase: BBD30_07210.
* (Z)-But-2-ene-1,2,3-tricarboxylate <=> (2S,3R)-3-Hydroxybutane-1,2,3-tricarboxylate. (2S,3R)-3-Hydroxybutane-1,2,3-tricarboxylate <=> (Z)-But-2-ene-1,2,3-tricarboxylate + H2O (R04425, EC 4.2.1.99). Catalysed by aconitate hydratase A / 2-methylisocitrate dehydratase: BBD30_07715, BBD30_17635.
* Pyruvate => Acetyl-CoA. Pyruvate + CoA + NAD+ <=> Acetyl-CoA + CO2 + NADH + H+ (R00209, EC 1.2.1.104). Catalysed by pyruvate dehydrogenase E1 component subunit alpha: BBD30_16855; pyruvate dehydrogenase E1 component subunit beta: BBD30_04435; dihydrolipoyl dehydrogenase: BBD30_02785, BBD30_14110, BBD30_14770; pyruvate dehydrogenase E2 component (dihydrolipoyllysine-residue acetyltransferase): BBD30_16850.
* Crotonoyl-CoA => Butanoyl-CoA. Butanoyl-CoA + NAD+ <=> Crotonoyl-CoA + NADH + H+ (R01171, EC 1.3.1.44). Catalysed by enoyl-[acyl-carrier protein] reductase / trans-2-enoyl-CoA reductase (NAD+): BBD30_11810.
* (S)-3-Hydroxybutanoyl-CoA <=> Acetoacetyl-CoA. (S)-3-Hydroxybutanoyl-CoA + NADP+ <=> Acetoacetyl-CoA + NADPH + H+ (R01976, EC 1.1.1.157). Catalysed by 3-hydroxybutyryl-CoA dehydrogenase: BBD30_02930, BBD30_09330, BBD30_18760.
* 2-Oxoglutarate => Succinyl-CoA. 2-Oxoglutarate + CoA + NAD+ <=> Succinyl-CoA + CO2 + NADH + H+ (R08549, EC 1.2.1.105). Catalysed by 2-oxoglutarate dehydrogenase E1 component: BBD30_17080; dihydrolipoyl dehydrogenase: BBD30_02785, BBD30_14110, BBD30_14770; 2-oxoglutarate dehydrogenase E2 component (dihydrolipoamide succinyltransferase): BBD30_14490, BBD30_17075.
* alpha-D-Glucose 6-phosphate <=> beta-D-Fructose 6-phosphate (R02740, EC 5.3.1.9). Catalysed by glucose-6-phosphate isomerase: BBD30_07515.
* L-Serine => Ammonia + Pyruvate. L-Serine <=> Pyruvate + Ammonia (R00220, EC 4.3.1.17, 4.3.1.19). Catalysed by L-serine dehydratase: BBD30_12530; threonine dehydratase: BBD30_09555.
* Links beta-D-Glucose and D-Glucono-1,5-lactone. beta-D-Glucose + NAD+ <=> D-Glucono-1,5-lactone + NADH + H+ (R01520, EC 1.1.1.47). Catalysed by glucose 1-dehydrogenase: BBD30_08640.
* Links beta-D-Glucose and D-Glucono-1,5-lactone. beta-D-Glucose + NADP+ <=> D-Glucono-1,5-lactone + NADPH + H+ (R01521, EC 1.1.1.47). Catalysed by glucose 1-dehydrogenase: BBD30_08640.

## Modules complete in this genome
* Cysteine biosynthesis, serine => cysteine (M00021)
* Citrate cycle, first carbon oxidation, oxaloacetate => 2-oxoglutarate (M00010)
* Citrate cycle, second carbon oxidation, 2-oxoglutarate => oxaloacetate (M00011)
* Glyoxylate cycle (M00012)
* Glycolysis, core module involving three-carbon compounds (M00002)
* Pentose phosphate pathway (Pentose phosphate cycle) (M00004)
* PRPP biosynthesis, ribose-5P => PRPP (M00005)
* Pentose phosphate pathway, oxidative phase, glucose-6P => ribulose-5P (M00006)
* Glycolysis (Embden-Meyerhof pathway), glucose => pyruvate (M00001)
* Pentose phosphate pathway, non-oxidative phase, fructose-6P => ribose-5P (M00007)
* Citrate cycle (TCA cycle, Krebs cycle) (M00009)
* Glycine cleavage system (M00621)
* CAM (Crassulacean acid metabolism), dark (M00168)
* Pyruvate oxidation, pyruvate => acetyl-CoA (M00307)
